D-Glutamine and D-glutamate metabolism in uncultured Roseburia sp.
Subsystem of 512314.0 (lanl/friendlyNets), a genome-scale metabolic model of uncultured Roseburia sp.. It holds 3 reactions and 3 genes.
The model file names no subsystems; reactions are grouped by the subsystem or pathway that their identifiers have in BiGG, VMH, KEGG or MetaCyc, so a group may be only a fragment of its pathway.

- UDP-MurNAc + ATP + L-Alanine → UDP-N-acetylmuramoyl-L-alanine + ADP + Phosphate + H+ in the cytosol. UDP-N-acetylmuramate:L-alanine ligase (ADP-forming) (EC 6.3.2.8), encoded by SCI94410.1.
- D-Glutamate + ATP + UDP-N-acetylmuramoyl-L-alanine → ADP + Phosphate + H+ + UDP-N-acetylmuramoyl-L-alanyl-D-glutamate in the cytosol. UDP-N-acetylmuramoyl-L-alanine:D-glutamate ligase(ADP-forming) (EC 6.3.2.9), encoded by SCI13658.1.
- L-Glutamate ⇌ D-Glutamate in the cytosol. glutamate racemase (EC 5.1.1.3), encoded by SCJ03267.1.

Genes: SCI94410.1, SCI13658.1, SCJ03267.1